Pathway: Metabolic pathways - Enterobacter kobei ENHKU01 (part 10 of 10)
KEGG pathway eno01100
Organism: Enterobacter kobei ENHKU01 (Prokaryotes > Bacteria > Enterobacteria > Enterobacter)
Genes are placed on KEGG's reference pathway by orthology. The organism may not use every step.
Only part of this genome's gene assignments is listed here.

Further reactions:
  Nicotinamide-beta-riboside <=> Nicotinamide D-ribonucleotide. ATP + Nicotinamide-beta-riboside <=> ADP + Nicotinamide D-ribonucleotide (R02324, EC 2.7.1.22). Catalysed by HTH-type transcriptional regulator, transcriptional repressor of NAD biosynthesis genes: ECENHK_03400.
  L-Rhamnose <=> L-Rhamnulose (R02437, EC 5.3.1.14). Catalysed by L-rhamnose isomerase: ECENHK_21780.
  L-Rhamnulose <=> L-Rhamnulose 1-phosphate. ATP + L-Rhamnulose <=> ADP + L-Rhamnulose 1-phosphate (R03014, EC 2.7.1.5). Catalysed by rhamnulokinase: rhaB.
  L-Rhamnulose 1-phosphate <=> Glycerone phosphate. L-Rhamnulose 1-phosphate <=> Glycerone phosphate + (S)-Lactaldehyde (R02263, EC 4.1.2.19). Catalysed by rhamnulose-1-phosphate aldolase: ECENHK_21785.
  Deoxycytidine <=> Deoxyuridine. Deoxycytidine + H2O <=> Deoxyuridine + Ammonia (R02485, EC 3.5.4.5). Catalysed by cytidine deaminase: ECENHK_15015.
  Deoxyuridine <=> dUMP. ATP + Deoxyuridine <=> ADP + dUMP (R02099, EC 2.7.1.21). Catalysed by thymidine kinase: ECENHK_12815.
  Deoxyuridine <=> dUMP. dUMP + H2O <=> Deoxyuridine + Orthophosphate (R02102, EC 3.1.3.5, 3.1.3.89, 3.1.3.-). Catalysed by 5'-nucleotidase: ECENHK_06435; 5'/3'-nucleotidase: surE; 5'-deoxynucleotidase: ECENHK_15495; pyrimidine 5'-nucleotidase: ECENHK_03290; 5'-nucleotidase / UDP-sugar diphosphatase: ECENHK_05400.
  Deoxyuridine <=> Uracil. Deoxyuridine + Orthophosphate <=> Uracil + 2-Deoxy-D-ribose 1-phosphate (R02484, EC 2.4.2.3, 2.4.2.4, 2.4.2.1). Catalysed by uridine phosphorylase: ECENHK_21195; thymidine phosphorylase: deoA; purine-nucleoside phosphorylase: ECENHK_15990; purine-nucleoside phosphorylase: deoD.
  (R)-Lactaldehyde <=> Methylglyoxal. (R)-Lactaldehyde + NAD+ <=> Methylglyoxal + NADH + H+ (R02527, EC 1.1.1.79). Catalysed by glyoxylate/hydroxypyruvate reductase: ghrA.
  (R)-S-Lactoylglutathione <=> Methylglyoxal. (R)-S-Lactoylglutathione <=> Glutathione + Methylglyoxal (R02530, EC 4.4.1.5). Catalysed by lactoylglutathione lyase: ECENHK_09550, ECENHK_11780, ECENHK_11980.
  Mannitol <=> D-Mannitol 1-phosphate. Protein N(pi)-phospho-L-histidine + Mannitol <=> Protein histidine + D-Mannitol 1-phosphate (R02704, EC 2.7.1.197). Catalysed by mannitol PTS system EIICBA or EIICB component: ECENHK_00880.
  beta-D-Fructose 6-phosphate <=> alpha-D-Glucose 6-phosphate. alpha-D-Glucose 6-phosphate <=> beta-D-Fructose 6-phosphate (R02740, EC 5.3.1.9). Catalysed by glucose-6-phosphate isomerase: pgi.
  2-Deoxy-D-ribose 1-phosphate <=> 2-Deoxy-D-ribose 5-phosphate (R02749, EC 5.4.2.7). Catalysed by phosphopentomutase: ECENHK_03340.
  2-Deoxy-D-ribose 5-phosphate <=> D-Glyceraldehyde 3-phosphate. 2-Deoxy-D-ribose 5-phosphate <=> D-Glyceraldehyde 3-phosphate + Acetaldehyde (R01066, EC 4.1.2.4). Catalysed by deoxyribose-phosphate aldolase: ECENHK_03330.
  2-Deoxy-D-ribose 5-phosphate <=> Deoxyribose. 2-Deoxy-D-ribose 5-phosphate + ADP <=> Deoxyribose + ATP (R02750, EC 2.7.1.15). Catalysed by ribokinase: ECENHK_00020.
  3-Oxoacyl-[acyl-carrier protein] <=> (3R)-3-Hydroxyacyl-[acyl-carrier protein]. (3R)-3-Hydroxyacyl-[acyl-carrier protein] + NADP+ <=> 3-Oxoacyl-[acyl-carrier protein] + NADPH + H+ (R02767, EC 1.1.1.100). Catalysed by 3-oxoacyl-[acyl-carrier protein] reductase: ECENHK_02730, ECENHK_06140, fabG.
  (3R)-3-Hydroxyacyl-[acyl-carrier protein] <=> trans-2,3-Dehydroacyl-[acyl-carrier protein]. (3R)-3-Hydroxyacyl-[acyl-carrier protein] <=> trans-2,3-Dehydroacyl-[acyl-carrier protein] + H2O (R10208, EC 4.2.1.59). Catalysed by 3-hydroxyacyl-[acyl-carrier protein] dehydratase / trans-2-decenoyl-[acyl-carrier protein] isomerase: ECENHK_07825; 3-hydroxyacyl-[acyl-carrier-protein] dehydratase: fabZ.
  UDP-N-acetylmuramoyl-L-alanine <=> UDP-N-acetylmuramoyl-L-alanyl-D-glutamate. ATP + UDP-N-acetylmuramoyl-L-alanine + D-Glutamate <=> ADP + Orthophosphate + UDP-N-acetylmuramoyl-L-alanyl-D-glutamate (R02783, EC 6.3.2.9). Catalysed by UDP-N-acetylmuramoylalanine--D-glutamate ligase: murD (ECENHK_03840).
  UDP-N-acetylmuramoyl-L-alanyl-gamma-D-glutamyl-L-lysine <=> UDPMurNAc(oyl-L-Ala-D-gamma-Glu-L-Lys-D-Ala-D-Ala). ATP + UDP-N-acetylmuramoyl-L-alanyl-gamma-D-glutamyl-L-lysine + D-Alanyl-D-alanine <=> ADP + Orthophosphate + UDPMurNAc(oyl-L-Ala-D-gamma-Glu-L-Lys-D-Ala-D-Ala) (R04573, EC 6.3.2.10). Catalysed by UDP-N-acetylmuramoyl-tripeptide--D-alanyl-D-alanine ligase: murF.
  UDPMurNAc(oyl-L-Ala-D-gamma-Glu-L-Lys-D-Ala-D-Ala) <=> MurAc(oyl-L-Ala-D-gamma-Glu-L-Lys-D-Ala-D-Ala)-diphospho-undecaprenol. UDPMurNAc(oyl-L-Ala-D-gamma-Glu-L-Lys-D-Ala-D-Ala) + di-trans,poly-cis-Undecaprenyl phosphate <=> UMP + MurAc(oyl-L-Ala-D-gamma-Glu-L-Lys-D-Ala-D-Ala)-diphospho-undecaprenol (R05629, EC 2.7.8.13). Catalysed by phospho-N-acetylmuramoyl-pentapeptide-transferase: mraY.
  MurAc(oyl-L-Ala-D-gamma-Glu-L-Lys-D-Ala-D-Ala)-diphospho-undecaprenol <=> Undecaprenyl-diphospho-N-acetylmuramoyl-(N-acetylglucosamine)-L-alanyl-gamma-D-glutamyl-L-lysyl-D-alanyl-D-alanine. MurAc(oyl-L-Ala-D-gamma-Glu-L-Lys-D-Ala-D-Ala)-diphospho-undecaprenol + UDP-N-acetyl-alpha-D-glucosamine <=> Undecaprenyl-diphospho-N-acetylmuramoyl-(N-acetylglucosamine)-L-alanyl-gamma-D-glutamyl-L-lysyl-D-alanyl-D-alanine + UDP (R05662, EC 2.4.1.227). Catalysed by UDP-N-acetylglucosamine--N-acetylmuramyl-(pentapeptide) pyrophosphoryl-undecaprenol N-acetylglucosamine transferase: murG.
  XTP <=> Xanthosine 5'-phosphate. XTP + H2O <=> Xanthosine 5'-phosphate + Diphosphate (R02720, EC 3.6.1.66). Catalysed by XTP/dITP diphosphohydrolase: ECENHK_18600.
  Pantetheine <=> Pantetheine 4'-phosphate. ATP + Pantetheine <=> ADP + Pantetheine 4'-phosphate (R02971, EC 2.7.1.33). Catalysed by type I pantothenate kinase: ECENHK_01120.
  UDP-N-acetylmuramoyl-L-alanine <=> UDP-N-acetylmuramate. ATP + UDP-N-acetylmuramate + L-Alanine <=> ADP + Orthophosphate + UDP-N-acetylmuramoyl-L-alanine (R03193, EC 6.3.2.8). Catalysed by UDP-N-acetylmuramate--alanine ligase: murC (ECENHK_03855).
  O-Acetyl-L-homoserine <=> L-Cystathionine. O-Acetyl-L-homoserine + L-Cysteine <=> L-Cystathionine + Acetate (R03217, EC 2.5.1.48). Catalysed by cystathionine gamma-synthase: ECENHK_21605.
  4-Trimethylammoniobutanal <=> 4-Trimethylammoniobutanoate. 4-Trimethylammoniobutanal + NAD+ + H2O <=> 4-Trimethylammoniobutanoate + NADH + H+ (R03283, EC 1.2.1.3). Catalysed by aldehyde dehydrogenase (NAD+): ECENHK_03000.
  3-Hydroxyphenylacetate <=> 3,4-Dihydroxyphenylacetate. 3-Hydroxyphenylacetate + Oxygen + NADH + H+ <=> 3,4-Dihydroxyphenylacetate + NAD+ + H2O (R03299, EC 1.14.14.9). Catalysed by 4-hydroxyphenylacetate 3-monooxygenase: ECENHK_03095; flavin reductase (NADH): ECENHK_03090.
  2-Carboxy-2,5-dihydro-5-oxofuran-2-acetate <=> 2-Oxo-2,3-dihydrofuran-5-acetate. 2-Carboxy-2,5-dihydro-5-oxofuran-2-acetate <=> 2-Oxo-2,3-dihydrofuran-5-acetate + CO2 (R03470, EC 4.1.1.44). Catalysed by 4-carboxymuconolactone decarboxylase: ECENHK_05875.
  2',3'-Cyclic AMP <=> 3'-AMP. 2',3'-Cyclic AMP + H2O <=> 3'-AMP (R03537, EC 3.1.4.16). Catalysed by 2',3'-cyclic-nucleotide 2'-phosphodiesterase / 3'-nucleotidase: cpdB (ECENHK_02255).
  3'-AMP <=> Adenosine. 3'-AMP + H2O <=> Adenosine + Orthophosphate (R01562, EC 3.1.3.6). Catalysed by 2',3'-cyclic-nucleotide 2'-phosphodiesterase / 3'-nucleotidase: cpdB; 5'/3'-nucleotidase: surE.
  2',3'-Cyclic UMP <=> 3'-UMP. 2',3'-Cyclic UMP + H2O <=> 3'-UMP (R03538, EC 3.1.4.16). Catalysed by 2',3'-cyclic-nucleotide 2'-phosphodiesterase / 3'-nucleotidase: cpdB.
  3'-UMP <=> Uridine. 3'-UMP + H2O <=> Uridine + Orthophosphate (R01877, EC 3.1.3.6). Catalysed by 2',3'-cyclic-nucleotide 2'-phosphodiesterase / 3'-nucleotidase: cpdB; 5'/3'-nucleotidase: surE.
  Carbamate <=> Carbamoyl phosphate. ATP + Carbamate <=> ADP + Carbamoyl phosphate (R01395, EC 2.7.2.2, 6.3.5.5). Catalysed by carbamate kinase: ECENHK_02560, ECENHK_17245; carbamoyl-phosphate synthase large subunit: carB; carbamoyl-phosphate synthase small subunit: ECENHK_03580.
  L-Selenocysteine <=> L-Alanine + Hydrogen selenide. L-Selenocysteine + Reduced acceptor <=> Hydrogen selenide + L-Alanine + Acceptor (R03599, EC 4.4.1.16). Catalysed by cysteine desulfurase / selenocysteine lyase: ECENHK_09410.
  Hydrogen selenide <=> Selenophosphoric acid. ATP + Hydrogen selenide + H2O <=> AMP + Selenophosphoric acid + Orthophosphate (R03595, EC 2.7.9.3). Catalysed by selenide, water dikinase: ECENHK_08940.
  Selenophosphoric acid <=> L-Selenocysteinyl-tRNA(Sec). L-Seryl-tRNA(Sec) + Selenophosphoric acid <=> L-Selenocysteinyl-tRNA(Sec) + Orthophosphate (R08219, EC 2.9.1.1). Catalysed by L-seryl-tRNA(Ser) seleniumtransferase: ECENHK_00900, ECENHK_02435.
  Linoleate <=> Phosphatidylcholine. Phosphatidylcholine + H2O <=> 1-Acyl-sn-glycero-3-phosphocholine + Linoleate (R07064, EC 3.1.1.4). Catalysed by phospholipase A1/A2: ECENHK_21285.
  Glutaminyl-tRNA <=> L-Glutamine. ATP + L-Glutamine + tRNA(Gln) <=> AMP + Diphosphate + Glutaminyl-tRNA (R03652, EC 6.1.1.18). Catalysed by glutaminyl-tRNA synthetase: ECENHK_06460.
  Aminoacetone <=> Methylglyoxal. Aminoacetone + H2O + Oxygen <=> Methylglyoxal + Ammonia + Hydrogen peroxide (R02529, EC 1.4.3.21). Catalysed by primary-amine oxidase: tynA.
  Phylloquinone <=> Phylloquinol. Phylloquinone + NADH + H+ <=> Phylloquinol + NAD+ (R03816, EC 1.6.5.2). Catalysed by NAD(P)H dehydrogenase (quinone): ECENHK_10475; NAD(P)H dehydrogenase (quinone): ECENHK_08120; NAD(P)H dehydrogenase (quinone): ECENHK_02245.
  2',3'-Cyclic CMP <=> 3'-CMP. 2',3'-Cyclic CMP + H2O <=> 3'-CMP (R03929, EC 3.1.4.16). Catalysed by 2',3'-cyclic-nucleotide 2'-phosphodiesterase / 3'-nucleotidase: cpdB.
  3'-CMP <=> Cytidine. 3'-CMP + H2O <=> Cytidine + Orthophosphate (R02370, EC 3.1.3.6). Catalysed by 2',3'-cyclic-nucleotide 2'-phosphodiesterase / 3'-nucleotidase: cpdB; 5'/3'-nucleotidase: surE.
  3-Hydroxyisovaleryl-CoA <=> 3-Methylcrotonyl-CoA. 3-Hydroxyisovaleryl-CoA <=> 3-Methylcrotonyl-CoA + H2O (R04137, EC 4.2.1.17). Catalysed by enoyl-CoA hydratase: ECENHK_10330; 3-hydroxyacyl-CoA dehydrogenase / enoyl-CoA hydratase / 3-hydroxybutyryl-CoA epimerase: fadJ; 3-hydroxyacyl-CoA dehydrogenase / enoyl-CoA hydratase / 3-hydroxybutyryl-CoA epimerase / enoyl-CoA isomerase: fadB.
  Globoside <=> alpha-D-Galactosyl-(1->4)-beta-D-galactosyl-(1->4)-beta-D-glucosyl-(1<->1)-ceramide. alpha-D-Galactosyl-(1->4)-beta-D-galactosyl-(1->4)-beta-D-glucosyl-(1<->1)-ceramide + N-Acetyl-D-galactosamine <=> Globoside + H2O (R04184, EC 3.2.1.52). Catalysed by hexosaminidase: ECENHK_02520.
  alpha-D-Galactosyl-(1->4)-beta-D-galactosyl-(1->4)-beta-D-glucosyl-(1<->1)-ceramide <=> Lactosylceramide. alpha-D-Galactosyl-(1->4)-beta-D-galactosyl-(1->4)-beta-D-glucosyl-(1<->1)-ceramide + H2O <=> D-Galactose + Lactosylceramide (R03618, EC 3.2.1.22). Catalysed by alpha-galactosidase: ECENHK_21800.
  (2S,3S)-3-Hydroxy-2-methylbutanoyl-CoA <=> 2-Methylacetoacetyl-CoA. (2S,3S)-3-Hydroxy-2-methylbutanoyl-CoA + NAD+ <=> 2-Methylacetoacetyl-CoA + NADH + H+ (R04203, EC 1.1.1.35). Catalysed by 3-hydroxyacyl-CoA dehydrogenase / enoyl-CoA hydratase / 3-hydroxybutyryl-CoA epimerase: fadJ; 3-hydroxyacyl-CoA dehydrogenase / enoyl-CoA hydratase / 3-hydroxybutyryl-CoA epimerase / enoyl-CoA isomerase: fadB.
  (2S,3S)-3-Hydroxy-2-methylbutanoyl-CoA <=> 2-Methylbut-2-enoyl-CoA. (2S,3S)-3-Hydroxy-2-methylbutanoyl-CoA <=> 2-Methylbut-2-enoyl-CoA + H2O (R04204, EC 4.2.1.17). Catalysed by enoyl-CoA hydratase: ECENHK_10330; 3-hydroxyacyl-CoA dehydrogenase / enoyl-CoA hydratase / 3-hydroxybutyryl-CoA epimerase: fadJ; 3-hydroxyacyl-CoA dehydrogenase / enoyl-CoA hydratase / 3-hydroxybutyryl-CoA epimerase / enoyl-CoA isomerase: fadB.
  N-Acetyl-D-galactosaminyl-(N-acetylneuraminyl)-D-galactosyl-D-glucosylceramide <=> GM3. N-Acetyl-D-galactosaminyl-(N-acetylneuraminyl)-D-galactosyl-D-glucosylceramide + H2O <=> GM3 + N-Acetyl-D-galactosamine (R04586, EC 3.2.1.52). Catalysed by hexosaminidase: ECENHK_02520.
  Phenylpropanoate <=> cis-3-(Carboxy-ethyl)-3,5-cyclo-hexadiene-1,2-diol. Phenylpropanoate + Oxygen + NADH + H+ <=> cis-3-(Carboxy-ethyl)-3,5-cyclo-hexadiene-1,2-diol + NAD+ (R06782, EC 1.14.12.19). Catalysed by 3-phenylpropionate/trans-cinnamate dioxygenase ferredoxin reductase component: ECENHK_18450.
  5-Hydroxyindoleacetaldehyde <=> 5-Hydroxyindoleacetate. 5-Hydroxyindoleacetaldehyde + NAD+ + H2O <=> 5-Hydroxyindoleacetate + H+ + NADH (R04903, EC 1.2.1.3). Catalysed by aldehyde dehydrogenase (NAD+): ECENHK_03000.
  Se-Methyl-L-selenocysteine <=> Methaneselenol. Se-Methyl-L-selenocysteine + H2O <=> Pyruvate + Ammonia + Methaneselenol (R09366, EC 4.4.1.1). Catalysed by cystathionine gamma-lyase: ECENHK_09435.
  L-Selenocysteine <=> L-Selenocystathionine. O-Phosphorylhomoserine + L-Selenocysteine <=> L-Selenocystathionine + Orthophosphate (R04944, EC 2.5.1.48). Catalysed by cystathionine gamma-synthase: ECENHK_21605.
  L-Selenocystathionine <=> Selenohomocysteine. L-Selenocystathionine + H2O <=> Selenohomocysteine + Ammonia + Pyruvate (R04941, EC 4.4.1.13). Catalysed by cysteine-S-conjugate beta-lyase: ECENHK_18815; cysteine-S-conjugate beta-lyase: ECENHK_09705.
  Selenohomocysteine <=> L-Selenomethionine. Selenohomocysteine + 5-Methyltetrahydropteroyltri-L-glutamate <=> L-Selenomethionine + Tetrahydropteroyltri-L-glutamate (R09365, EC 2.1.1.13, 2.1.1.14). Catalysed by 5-methyltetrahydrofolate--homocysteine methyltransferase: metH; 5-methyltetrahydropteroyltriglutamate--homocysteine methyltransferase: ECENHK_10600, ECENHK_21245.
  L-Selenomethionine <=> Methaneselenol. L-Selenomethionine + H2O <=> Methaneselenol + Ammonia + 2-Oxobutanoate (R04770, EC 4.4.1.1). Catalysed by cystathionine gamma-lyase: ECENHK_09435.
  L-Selenomethionine <=> Selenomethionyl-tRNA(Met). ATP + L-Selenomethionine + tRNA(Met) <=> AMP + Diphosphate + Selenomethionyl-tRNA(Met) (R04773, EC 6.1.1.10). Catalysed by methionyl-tRNA synthetase: metG (ECENHK_14905).
  L-Selenocysteine <=> L-Selenocystathionine. O-Succinyl-L-homoserine + L-Selenocysteine <=> L-Selenocystathionine + Succinate (R04946, EC 2.5.1.48). Catalysed by cystathionine gamma-synthase: ECENHK_21605.
  GA2 <=> Lactosylceramide. GA2 + H2O <=> Lactosylceramide + N-Acetyl-D-galactosamine (R03492, EC 3.2.1.52). Catalysed by hexosaminidase: ECENHK_02520.
  2',3'-Cyclic GMP <=> Guanosine 3'-phosphate. 2',3'-Cyclic GMP + H2O <=> Guanosine 3'-phosphate (R05135, EC 3.1.4.16). Catalysed by 2',3'-cyclic-nucleotide 2'-phosphodiesterase / 3'-nucleotidase: cpdB.
  Guanosine 3'-phosphate <=> Guanosine. Guanosine 3'-phosphate + H2O <=> Guanosine + Orthophosphate (R02148, EC 3.1.3.6). Catalysed by 2',3'-cyclic-nucleotide 2'-phosphodiesterase / 3'-nucleotidase: cpdB; 5'/3'-nucleotidase: surE.
  trans-3-Chloroacrylic acid <=> trans-3-Chloroallyl aldehyde. trans-3-Chloroallyl aldehyde + H2O <=> trans-3-Chloroacrylic acid + 2 H+ (R05237, EC 1.2.1.3). Catalysed by aldehyde dehydrogenase (NAD+): ECENHK_03000.
  trans-3-Chloroallyl aldehyde <=> trans-3-Chloro-2-propene-1-ol. trans-3-Chloro-2-propene-1-ol + NAD+ <=> trans-3-Chloroallyl aldehyde + NADH + H+ (R05233, EC 1.1.1.1). Catalysed by alcohol dehydrogenase: ECENHK_05880; S-(hydroxymethyl)glutathione dehydrogenase / alcohol dehydrogenase: ECENHK_10740; acetaldehyde dehydrogenase / alcohol dehydrogenase: ECENHK_12810; alcohol dehydrogenase, propanol-preferring: ECENHK_11405.
  cis-3-Chloroacrylic acid <=> cis-3-Chloroallyl aldehyde. cis-3-Chloroallyl aldehyde + H2O <=> cis-3-Chloroacrylic acid + 2 H+ (R05238, EC 1.2.1.3). Catalysed by aldehyde dehydrogenase (NAD+): ECENHK_03000.
  cis-3-Chloroallyl aldehyde <=> cis-3-Chloro-2-propene-1-ol. cis-3-Chloro-2-propene-1-ol + NAD+ <=> cis-3-Chloroallyl aldehyde + NADH + H+ (R05234, EC 1.1.1.1). Catalysed by alcohol dehydrogenase: ECENHK_05880; S-(hydroxymethyl)glutathione dehydrogenase / alcohol dehydrogenase: ECENHK_10740; acetaldehyde dehydrogenase / alcohol dehydrogenase: ECENHK_12810; alcohol dehydrogenase, propanol-preferring: ECENHK_11405.
  Chloroacetic acid <=> Chloroacetaldehyde. Chloroacetaldehyde + NAD+ + H2O <=> Chloroacetic acid + NADH + H+ (R05286, EC 1.2.1.3). Catalysed by aldehyde dehydrogenase (NAD+): ECENHK_03000.
  cis-2-Chloro-4-carboxymethylenebut-2-en-1,4-olide <=> 2-Chloromaleylacetate. cis-2-Chloro-4-carboxymethylenebut-2-en-1,4-olide + H2O <=> 2-Chloromaleylacetate (R05511, EC 3.1.1.45). Catalysed by carboxymethylenebutenolidase: ECENHK_21200.
  D-Galactarate <=> 5-Dehydro-4-deoxy-D-glucarate. D-Galactarate <=> 5-Dehydro-4-deoxy-D-glucarate + H2O (R05608, EC 4.2.1.42). Catalysed by galactarate dehydratase: garD (ECENHK_19415).
  Reduced riboflavin <=> Riboflavin. Reduced riboflavin + NADP+ <=> Riboflavin + NADPH + H+ (R05707, EC 1.5.1.41). Catalysed by NAD(P)H-flavin reductase: fre.
  D-Sorbitol <=> Sorbitol 6-phosphate. Protein N(pi)-phospho-L-histidine + D-Sorbitol <=> Protein histidine + Sorbitol 6-phosphate (R05820, EC 2.7.1.198). Catalysed by glucitol/sorbitol PTS system EIIA component: ECENHK_17460; glucitol/sorbitol PTS system EIIB component: srlE (ECENHK_17455); glucitol/sorbitol PTS system EIIC component: srlA (ECENHK_17450).
  Sorbitol 6-phosphate <=> D-Fructose 6-phosphate. Sorbitol 6-phosphate + NAD+ <=> D-Fructose 6-phosphate + NADH + H+ (R07133, EC 1.1.1.140). Catalysed by sorbitol-6-phosphate 2-dehydrogenase: ECENHK_17465.
  L-Allothreonine <=> Glycine. L-Allothreonine <=> Glycine + Acetaldehyde (R06171, EC 4.1.2.48). Catalysed by threonine aldolase: ECENHK_07455.
  1-(1-Alkenyl)-sn-glycero-3-phosphoethanolamine <=> O-1-Alk-1-enyl-2-acyl-sn-glycero-3-phosphoethanolamine. O-1-Alk-1-enyl-2-acyl-sn-glycero-3-phosphoethanolamine + H2O <=> 1-(1-Alkenyl)-sn-glycero-3-phosphoethanolamine + Carboxylate (R07379, EC 3.1.1.4). Catalysed by phospholipase A1/A2: ECENHK_21285.
  (R)-Lipoate <=> Lipoyl-AMP. ATP + (R)-Lipoate <=> Diphosphate + Lipoyl-AMP (R07770, EC 6.3.1.20). Catalysed by lipoate---protein ligase: lplA.
  4-Fluoromuconolactone <=> 2-Maleylacetate. 4-Fluoromuconolactone + H2O <=> 2-Maleylacetate + Hydrofluoric acid (R08121, EC 3.1.1.45). Catalysed by carboxymethylenebutenolidase: ECENHK_21200.
  FADH2 <=> FAD. FADH2 + NAD+ <=> FAD + NADH + H+ (R09748, EC 1.5.1.36). Catalysed by flavin reductase (NADH): ECENHK_03090.
  Reduced riboflavin <=> Riboflavin. Reduced riboflavin + NAD+ <=> Riboflavin + NADH + H+ (R09750, EC 1.5.1.36, 1.5.1.41). Catalysed by flavin reductase (NADH): ECENHK_03090; NAD(P)H-flavin reductase: fre.
  1D-chiro-Inositol <=> 1-Keto-D-chiro-inositol. 1D-chiro-Inositol + NAD+ <=> 1-Keto-D-chiro-inositol + NADH + H+ (R09951, EC 1.1.1.369). Catalysed by myo-inositol 2-dehydrogenase / D-chiro-inositol 1-dehydrogenase: ECENHK_16345.
  Biotin sulfoxide <=> Biotin. Biotin sulfoxide + NADPH + H+ <=> Biotin + NADP+ + H2O (R10127, EC 1.-.-.-). Catalysed by biotin/methionine sulfoxide reductase: bisC (ECENHK_01065).
  Propane-1,2-diol <=> Hydroxyacetone. Propane-1,2-diol + NAD+ <=> Hydroxyacetone + NADH + H+ (R10717, EC 1.1.1.6). Catalysed by glycerol dehydrogenase: gldA.
  L-Allothreonine <=> L-2-Amino-3-oxobutanoic acid. L-Allothreonine + NADP+ <=> L-2-Amino-3-oxobutanoic acid + NADPH + H+ (R10851, EC 1.1.1.381). Catalysed by 3-hydroxy acid dehydrogenase / malonic semialdehyde reductase: ECENHK_10220.
  (S)-2-Aminobutanoate <=> 2-Oxobutanoate. (S)-2-Aminobutanoate + 2-Oxoglutarate <=> 2-Oxobutanoate + L-Glutamate (R10991, EC 2.6.1.42). Catalysed by branched-chain amino acid aminotransferase: ECENHK_21480.
  (S)-2-Aminobutanoate <=> gamma-L-Glutamyl-L-2-aminobutyrate. ATP + L-Glutamate + (S)-2-Aminobutanoate <=> ADP + Orthophosphate + gamma-L-Glutamyl-L-2-aminobutyrate (R10993, EC 6.3.2.2). Catalysed by glutamate---cysteine ligase: ECENHK_17385.
  gamma-L-Glutamyl-L-2-aminobutyrate <=> Ophthalmate. ATP + gamma-L-Glutamyl-L-2-aminobutyrate + Glycine <=> ADP + Orthophosphate + Ophthalmate (R10994, EC 6.3.2.3). Catalysed by glutathione synthase: ECENHK_18565.
  (R)-Lipoate <=> Enzyme N6-(lipoyl)lysine. ATP + (R)-Lipoate + [Lipoyl-carrier protein]-L-lysine <=> Protein N6-(lipoyl)lysine + AMP + Diphosphate (R11143, EC 6.3.1.20). Catalysed by lipoate---protein ligase: lplA.
  Oxamate <=> Oxalate. Oxamate + H2O <=> Oxalate + Ammonia (R11617, EC 3.5.1.126). Catalysed by oxamate amidohydrolase: ECENHK_08050.
  H. pylori KDO2-lipid IVA <=> Stearoyl-KDO2-lipid IVA. Octadecanoyl-[acyl-carrier protein] + H. pylori KDO2-lipid IVA <=> Stearoyl-KDO2-lipid IVA + Acyl-carrier protein (R12193, EC 2.3.1.-). Catalysed by Kdo2-lipid IVA lauroyltransferase/acyltransferase: ECENHK_08345, ECENHK_11540.
  Acyl-[acyl-carrier protein] <=> Acyl phosphate. Acyl-[acyl-carrier protein] + Orthophosphate <=> Acyl phosphate + Acyl-carrier protein (R12240, EC 2.3.1.274). Catalysed by phosphate acyltransferase: ECENHK_08525.
  (R)-Lipoate <=> Lipoylprotein. ATP + (R)-Lipoate + Glycine cleavage system H <=> Lipoylprotein + AMP + Diphosphate (R12433, EC 6.3.1.20). Catalysed by lipoate---protein ligase: lplA.
  Dihydrolipoate <=> Dihydrolipoyl-AMP. ATP + Dihydrolipoate <=> Dihydrolipoyl-AMP + Diphosphate (R12434). Catalysed by lipoate---protein ligase: lplA.
  Acyl-[acyl-carrier protein] + Malonyl-[acyl-carrier protein] <=> 3-Oxoacyl-[acyl-carrier protein] + CO2 + Acyl-carrier protein (R02768, EC 2.3.1.179, 2.3.1.41). Catalysed by 3-oxoacyl-[acyl-carrier-protein] synthase I: ECENHK_15695; 3-oxoacyl-[acyl-carrier-protein] synthase II: ECENHK_08550, ECENHK_14355.

Other genes on the map:
  ECENHK_06660: cyd operon protein YbgT [K00424; EC 7.1.1.7]
  ECENHK_00090: F-type H+-transporting ATPase subunit a [K02108]
  ECENHK_00100: F-type H+-transporting ATPase subunit b [K02109]
  ECENHK_00095: F-type H+-transporting ATPase subunit c [K02110]
  ECENHK_00110: F0F1 ATP synthase subunit alpha [K02111; EC 7.1.2.2, 7.2.2.1]
  ECENHK_00120: F0F1 ATP synthase subunit beta [K02112; EC 7.1.2.2, 7.2.2.1]
  ECENHK_00105: F-type H+-transporting ATPase subunit delta [K02113]
  atpC (ECENHK_00125): F0F1 ATP synthase subunit epsilon [K02114]
  ECENHK_00115: F-type H+-transporting ATPase subunit gamma [K02115]
  ECENHK_05105: cytochrome o ubiquinol oxidase subunit III [K02299]
  ECENHK_05100: cytochrome o ubiquinol oxidase subunit IV [K02300]
  nagB (ECENHK_06450): glucosamine-6-phosphate deaminase [K02564; EC 3.5.99.6]
  ECENHK_00765: ADP-heptose:LPS heptosyl transferase I [K02841; EC 2.4.99.23]
  ECENHK_00770: ADP-heptose:LPS heptosyltransferase II [K02843; EC 2.4.99.24]
  ECENHK_00740: putative lipopolysaccharide heptosyltransferase III [K02849; EC 2.4.99.25]
  ECENHK_03820: peptidoglycan synthase FtsI [K03587; EC 3.4.16.4]
  ECENHK_13490: peptidoglycan synthase ftsI [K03587; EC 3.4.16.4]
  mtgA (ECENHK_19755): monofunctional biosynthetic peptidoglycan transglycosylase [K03814; EC 2.4.99.28]
  ECENHK_08655: FAD-dependent pyridine nucleotide-disulfide oxidoreductase [K03885; EC 1.6.5.9]
  mrcB (ECENHK_04180): bifunctional glycosyl transferase/transpeptidase [K05365; EC 2.4.99.28, 3.4.16.4]
  mrcA (ECENHK_20670): penicillin-binding protein 1a [K05366; EC 2.4.99.28, 3.4.16.4]
  ECENHK_16470: penicillin-binding protein 1C [K05367; EC 2.4.99.28]
  ECENHK_06335: penicillin-binding protein 2 [K05515; EC 3.4.16.4]
  ECENHK_06320: D-alanyl-D-alanine carboxypeptidase fraction A [K07258; EC 3.4.16.4]
  ECENHK_07205: D-alanyl-D-alanine carboxypeptidase fraction C [K07258; EC 3.4.16.4]
  dacD (ECENHK_14470): D-alanyl-D-alanine carboxypeptidase [K07258; EC 3.4.16.4]
  ECENHK_19620: D-alanyl-D-alanine carboxypeptidase/endopeptidase [K07259; EC 3.4.16.4, 3.4.21.-]
  ECENHK_21950: alpha-glucosidase [K15922; EC 3.2.1.199]
  ECENHK_19510: 2-(all-trans-polyprenyl)phenol 6-hydroxylase (prephenate) accessory factor UbiT [K24843]
  ECENHK_13375: hypothetical protein [K29029; EC 5.3.2.2]

Modules complete in this genome:
  Valine/isoleucine biosynthesis, pyruvate => valine / 2-oxobutanoate => isoleucine (M00019)
  Serine biosynthesis, glycerate-3P => serine (M00020)
  Cysteine biosynthesis, serine => cysteine (M00021)
  Shikimate pathway, phosphoenolpyruvate + erythrose-4P => chorismate (M00022)
  Tryptophan biosynthesis, chorismate => tryptophan (M00023)
  Phenylalanine biosynthesis, chorismate => phenylpyruvate => phenylalanine (M00024)
  Tyrosine biosynthesis, chorismate => HPP => tyrosine (M00025)
  Riboflavin biosynthesis, plants and bacteria, GTP => riboflavin/FMN/FAD (M00125)
  Tetrahydrofolate biosynthesis, GTP => THF (M00126)
  Fumarate reductase, prokaryotes (M00150)
  C10-C20 isoprenoid biosynthesis, bacteria (M00364)
  Ornithine biosynthesis, glutamate => ornithine (M00028)
  Thiamine biosynthesis, prokaryotes, AIR (+ DXP/tyrosine) => TMP/TPP (M00127)
  De novo purine biosynthesis, PRPP + glutamine => IMP (M00048)
  Adenine ribonucleotide biosynthesis, IMP => ADP,ATP (M00049)
  Guanine ribonucleotide biosynthesis, IMP => GDP,GTP (M00050)
  De novo pyrimidine biosynthesis, glutamine (+ PRPP) => UMP (M00051)
  Pyrimidine ribonucleotide biosynthesis, UMP => UDP/UTP,CDP/CTP (M00052)
  Deoxyribonucleotide biosynthesis, ADP/GDP/CDP/UDP => dATP/dGTP/dCTP/dUTP (M00053)
  Methionine salvage pathway (M00034)
  beta-Oxidation, acyl-CoA synthesis (M00086)
  Polyamine biosynthesis, arginine => agmatine => putrescine => spermidine (M00133)
  GABA biosynthesis, prokaryotes, putrescine => GABA (M00136)
  KDO2-lipid A biosynthesis, Raetz pathway, LpxL-LpxM type (M00060)
  Glucuronate degradation, glucuronate => pyruvate + glyceraldehyde-3P (M00061)
  CMP-KDO biosynthesis, ribulose-5P => CMP-KDO (M00063)
  ADP-LDmanHep biosynthesis, sedoheptulose-7P => ADP-LDmanHep (M00064)
  Cytochrome bd ubiquinol oxidase (M00153)
  Cysteine biosynthesis, homocysteine + serine => cysteine (M00338)
  Histidine degradation, histidine => N-formiminoglutamate => glutamate (M00045)
  NADH:quinone oxidoreductase, prokaryotes (M00144)
  Succinate dehydrogenase, prokaryotes (M00149)
  Citrate cycle, first carbon oxidation, oxaloacetate => 2-oxoglutarate (M00010)
  Citrate cycle, second carbon oxidation, 2-oxoglutarate => oxaloacetate (M00011)
  Glyoxylate cycle (M00012)
  Glycolysis, core module involving three-carbon compounds (M00002)
  Gluconeogenesis, oxaloacetate => fructose-6P (M00003)
  Pentose phosphate pathway (Pentose phosphate cycle) (M00004)
  PRPP biosynthesis, ribose-5P => PRPP (M00005)
  Pentose phosphate pathway, oxidative phase, glucose-6P => ribulose-5P (M00006)
  Glycolysis (Embden-Meyerhof pathway), glucose => pyruvate (M00001)
  NAD biosynthesis, aspartate => quinolinate => NAD (M00115)
  Menaquinone biosynthesis, chorismate (+ polyprenyl-PP) => menaquinol (M00116)
  Ubiquinone biosynthesis, prokaryotes, chorismate (+ polyprenyl-PP) => ubiquinol (M00117)
  Glutathione biosynthesis, glutamate => glutathione (M00118)
  Pantothenate biosynthesis, valine/L-aspartate => pantothenate (M00119)
  Pentose phosphate pathway, non-oxidative phase, fructose-6P => ribose-5P (M00007)
  Entner-Doudoroff pathway, glucose-6P => glyceraldehyde-3P + pyruvate (M00008)
  Citrate cycle (TCA cycle, Krebs cycle) (M00009)
  Proline biosynthesis, glutamate => proline (M00015)
  Lysine biosynthesis, succinyl-DAP pathway, aspartate => lysine (M00016)
  Methionine biosynthesis, aspartate => homoserine => methionine (M00017)
  Threonine biosynthesis, aspartate => homoserine => threonine (M00018)
  Coenzyme A biosynthesis, pantothenate => CoA (M00120)
  Biotin biosynthesis, pimeloyl-ACP/CoA => biotin (M00123)
  Pyridoxal phosphate biosynthesis, erythrose-4P => pyridoxal-P (M00124)
  C5 isoprenoid biosynthesis, non-mevalonate pathway (M00096)
  Assimilatory sulfate reduction, sulfate => H2S (M00176)
  Homoprotocatechuate degradation, homoprotocatechuate => 2-oxohept-3-enedioate (M00533)
  UDP-Glc biosynthesis, Glc => UDP-Glc (M00549)
  Ascorbate degradation, ascorbate => D-xylulose-5P (M00550)
  Galactonate degradation, De Ley-Doudoroff pathway, galactonate => glycerate-3P (M00552)
  Betaine biosynthesis, choline => betaine (M00555)
  Glycine cleavage system (M00621)
  Galactose degradation, Leloir pathway, galactose => alpha-D-glucose-1P (M00632)
  Und-P-alpha-L-Ara4N biosynthesis, UDP-Glc => UDP-L-Ara4FN => Und-P-alpha-L-Ara4N (M00761)
  Cytochrome o ubiquinol oxidase (M00417)
  Assimilatory nitrate reduction, nitrate => ammonia (M00531)
  UDP-Gal biosynthesis, Gal => UDP-Gal (M00554)
  Dissimilatory nitrate reduction, nitrate => ammonia (M00530)
  Trehalose biosynthesis, D-glucose-1P => trehalose (M00565)
  Isoleucine biosynthesis, threonine => 2-oxobutanoate => isoleucine (M00570)
  Pimeloyl-ACP biosynthesis, BioC-BioH pathway, malonyl-ACP => pimeloyl-ACP (M00572)
  Galacturonate degradation, bacteria, galacturonate => pyruvate + glyceraldehyde-3P (M00631)
  F-type ATPase, prokaryotes and chloroplasts (M00157)
  Phosphate acetyltransferase-acetate kinase pathway, acetyl-CoA => acetate (M00579)
  Leucine biosynthesis, 2-oxoisovalerate => 2-oxoisocaproate (M00432)
  Fatty acid biosynthesis, initiation (M00082)
  Fatty acid biosynthesis, elongation (M00083)
  CAM (Crassulacean acid metabolism), dark (M00168)
  Pyruvate oxidation, pyruvate => acetyl-CoA (M00307)
  beta-Oxidation (M00087)
  Phosphatidylethanolamine (PE) biosynthesis, PA => PS => PE (M00093)
  Arginine biosynthesis, ornithine => arginine (M00844)
  Siroheme biosynthesis, glutamyl-tRNA => siroheme (M00846)
  Glycogen degradation, glycogen => glucose-6P (M00855)
  dTDP-L-Rha biosynthesis, Glc-1P => dTDP-L-Rha (M00793)
  Glycogen biosynthesis, glucose-1P => glycogen/starch (M00854)
  Arginine succinyltransferase pathway, arginine => glutamate (M00879)
  Lipoic acid biosynthesis, plants and bacteria, octanoyl-ACP => dihydrolipoyl-E2/H (M00881)
  Molybdenum cofactor biosynthesis, GTP => molybdenum cofactor (M00880)
  Phenylacetate degradation, phenylaxetate => acetyl-CoA/succinyl-CoA (M00878)
  Pyrimidine deoxyribonucleotide biosynthesis, UDP => dTTP (M00938)
  Pyrimidine degradation, uracil => 3-hydroxypropanoate (M00939)
  Proline degradation, proline => glutamate (M00970)
  UDP-GlcNAc biosynthesis, prokaryotes, Fru-6P => UDP-GlcNAc (M00909)
  Aerobactin biosynthesis, lysine => aerobactin (M00918)
  Thiamine salvage pathway, HMP/HET => TMP (M00899)
  Ubiquinone biosynthesis, O2-independent, prokaryotes, chorismate (+ polyprenyl-PP) => ubiquinol (M00989)
  UDP-MurNAc biosynthesis, Fru-6P => UDP-MurNAc (M00995)
  GDP-L-Fuc biosynthesis, GDP-Man => GDP-L-Fuc (M01016)
  PreQ1 biosynthesis, GTP => 7-Aminomethyl-7-deazaguanine (M00988)
  UDP-GlcA/GalA biosynthesis, UDP-Glc => UDP-GlcA => UDP-GalA (M00999)
  Sulfoquinovose degradation, sulfoglycolytic Embden-Meyerhof pathway, beta-sulfoquinovose => (S)-DHPS (M01049)
  UDP-ManNAcA biosynthesis, UDP-GlcNAc => UDP-ManNAcA (M01014)
  dTDP-D-Fuc4NAc biosynthesis, Glc-1P => dTDP-D-Fuc4NAc (M01025)
  GDP-Man biosynthesis, Fru-6P => GDP-Man (M01000)

Related pathways:
  Glycolysis / Gluconeogenesis; Citrate cycle (TCA cycle); Pentose phosphate pathway; Pentose and glucuronate interconversions; Fructose and mannose metabolism; Galactose metabolism; Ascorbate and aldarate metabolism; Fatty acid biosynthesis; Fatty acid degradation; Ubiquinone and other terpenoid-quinone biosynthesis; Oxidative phosphorylation; Arginine biosynthesis; Purine metabolism; Pyrimidine metabolism; Alanine, aspartate and glutamate metabolism; Glycine, serine and threonine metabolism; Monobactam biosynthesis; Cysteine and methionine metabolism; Valine, leucine and isoleucine degradation; Valine, leucine and isoleucine biosynthesis; Lysine biosynthesis; Lysine degradation; Arginine and proline metabolism; Carbapenem biosynthesis; Histidine metabolism; Tyrosine metabolism; Phenylalanine metabolism; Chlorocyclohexane and chlorobenzene degradation; Benzoate degradation; Fluorobenzoate degradation; Tryptophan metabolism; Phenylalanine, tyrosine and tryptophan biosynthesis; Novobiocin biosynthesis; Phenazine biosynthesis; beta-Alanine metabolism; Taurine and hypotaurine metabolism; Phosphonate and phosphinate metabolism; Selenocompound metabolism; Cyanoamino acid metabolism; D-Amino acid metabolism; Glutathione metabolism; Starch and sucrose metabolism; Other glycan degradation; Amino sugar and nucleotide sugar metabolism; Streptomycin biosynthesis; Polyketide sugar unit biosynthesis; Acarbose and validamycin biosynthesis; Lipopolysaccharide biosynthesis; O-Antigen nucleotide sugar biosynthesis; O-Antigen repeat unit biosynthesis; Exopolysaccharide biosynthesis; Peptidoglycan biosynthesis; Teichoic acid biosynthesis; Glycerolipid metabolism; Inositol phosphate metabolism; Glycerophospholipid metabolism; Ether lipid metabolism; alpha-Linolenic acid metabolism; Sphingolipid metabolism; Pyruvate metabolism; Toluene degradation; Chloroalkane and chloroalkene degradation; Naphthalene degradation; Aminobenzoate degradation; Glyoxylate and dicarboxylate metabolism; Nitrotoluene degradation; Propanoate metabolism; Butanoate metabolism; C5-Branched dibasic acid metabolism; One carbon pool by folate; Methane metabolism; Thiamine metabolism; Riboflavin metabolism; Vitamin B6 metabolism; Nicotinate and nicotinamide metabolism; Pantothenate and CoA biosynthesis; Biotin metabolism; Lipoic acid metabolism; Folate biosynthesis; Porphyrin metabolism; Terpenoid backbone biosynthesis; Pinene, camphor and geraniol degradation; Nitrogen metabolism; Sulfur metabolism; Caprolactam degradation; Biosynthesis of various other secondary metabolites; Biosynthesis of various plant secondary metabolites; Biosynthesis of unsaturated fatty acids; Biosynthesis of siderophore group nonribosomal peptides
